One subsystem of Path2Models BMID000000141496, a genome-scale metabolic model of Leadbetterella byssophila (strain DSM 17132 / KACC 11308 / 4M15): 1 reaction and 3 genes.
The model assigns no subsystems; reactions are grouped by the KEGG pathway of their KEGG reaction, so a group may be only a fragment of its pathway. Arrows are two-way because the pipeline did not curate directions.

1. dTDPglucose 4,6-hydro-lyase, EC 4.2.1.46
   H2O + dTDP-4-dehydro-6-deoxy-alpha-D-glucose <-> dTDP-alpha-D-glucose  (intracellular)
   Genes: Lbys_0097 or Lbys_1313 or MetaCyc_GHFA_1331_MONOMER
   KEGG R06513

Subsystem: Biosynthesis of vancomycin group antibiotics